A KEGG organism pathway
Organism: Moraxella bovoculi (Prokaryotes > Bacteria > other Gammaproteobacteria > Moraxella) (part 4 of 5)
The steps and any description are KEGG's general ones. This genome's genes are matched to them by orthology.

Reaction sequence 60:
(4) D-erythro-3-Methylmalate <=> 2-Oxobutanoate. 2-Oxobutanoate + CO2 + NADH + H+ <=> D-erythro-3-Methylmalate + NAD+ (R00994, EC 1.1.1.85). Catalysed by 3-isopropylmalate dehydrogenase: AAX09_04400.

Reaction sequence 61 (genes listed for only part of it):
(1) Acetyl-CoA <=> Malonyl-CoA. ATP + Acetyl-CoA + HCO3- <=> ADP + Orthophosphate + Malonyl-CoA (R00742, EC 6.4.1.2). Catalysed by acetyl-CoA carboxylase, biotin carboxylase subunit: AAX09_02105, AAX09_04635; acetyl-CoA carboxylase carboxyl transferase subunit alpha: AAX09_00985; acetyl-CoA carboxylase carboxyl transferase subunit beta: AAX09_06725; acetyl-CoA carboxylase biotin carboxyl carrier protein: AAX09_02080, AAX09_02110, AAX09_04640, AAX09_10035.
(2) Malonyl-CoA <=> Malonyl-[acyl-carrier protein]. Malonyl-CoA + Acyl-carrier protein <=> CoA + Malonyl-[acyl-carrier protein] (R01626, EC 2.3.1.39). Catalysed by [acyl-carrier-protein] S-malonyltransferase: AAX09_08085.
(3) From the substrate of step 1: Acetyl-CoA <=> Acetyl-[acyl-carrier protein]. Reaction R01624. No gene is listed for this step.
(4) Acetyl-[acyl-carrier protein] + Malonyl-[acyl-carrier protein] <=> Acetoacetyl-[acp]. Reaction R04355 (AAX09_08495, AAX09_00075), as in step 1 of reaction sequence 1.

Reaction sequence 62 (genes listed for only part of it):
(1) 5-(2-Hydroxyethyl)-4-methylthiazole <=> 4-Methyl-5-(2-phosphooxyethyl)thiazole. Reaction R04448. No gene is listed for this step.
(2) New starting compound: 4-Amino-5-hydroxymethyl-2-methylpyrimidine <=> 4-Amino-2-methyl-5-(phosphooxymethyl)pyrimidine. ATP + 4-Amino-5-hydroxymethyl-2-methylpyrimidine <=> ADP + 4-Amino-2-methyl-5-(phosphooxymethyl)pyrimidine (R03471, EC 2.7.1.49). Catalysed by hydroxymethylpyrimidine/phosphomethylpyrimidine kinase: AAX09_01005.
(3) 4-Amino-2-methyl-5-(phosphooxymethyl)pyrimidine <=> 4-Amino-5-hydroxymethyl-2-methylpyrimidine diphosphate. Reaction R04509 (AAX09_01005), as in step 7 of reaction sequence 55.
(4) 4-Amino-5-hydroxymethyl-2-methylpyrimidine diphosphate + 4-Methyl-5-(2-phosphooxyethyl)thiazole <=> Thiamin monophosphate. 4-Amino-5-hydroxymethyl-2-methylpyrimidine diphosphate + 4-Methyl-5-(2-phosphooxyethyl)thiazole <=> Diphosphate + Thiamin monophosphate (R03223, EC 2.5.1.3). Catalysed by thiamine-phosphate pyrophosphorylase: AAX09_04340.

Reaction sequence 63 (genes listed for only part of it):
(1) Dimethylallyl diphosphate + Isopentenyl diphosphate <=> Geranyl diphosphate. Dimethylallyl diphosphate + Isopentenyl diphosphate <=> Diphosphate + Geranyl diphosphate (R01658, EC 2.5.1.1). Catalysed by farnesyl diphosphate synthase: AAX09_01460.
(2) Geranyl diphosphate + Isopentenyl diphosphate <=> trans,trans-Farnesyl diphosphate. Geranyl diphosphate + Isopentenyl diphosphate <=> Diphosphate + trans,trans-Farnesyl diphosphate (R02003, EC 2.5.1.10). Catalysed by farnesyl diphosphate synthase: AAX09_01460.
(3) trans,trans-Farnesyl diphosphate + Isopentenyl diphosphate <=> Geranylgeranyl diphosphate. Reaction R02061. No gene is listed for this step.

Reaction sequence 64 (genes listed for only part of it):
(1) L-Methionine <=> S-Adenosyl-L-methionine. Orthophosphate + Diphosphate + S-Adenosyl-L-methionine <=> ATP + L-Methionine + H2O (R00177, EC 2.5.1.6). Catalysed by S-adenosylmethionine synthetase: AAX09_02810.
(2) S-Adenosyl-L-methionine <=> S-Adenosyl-L-homocysteine. Reaction R04858. No gene is listed for this step.
(3) S-Adenosyl-L-homocysteine <=> L-Homocysteine. S-Adenosyl-L-homocysteine + H2O <=> Adenosine + L-Homocysteine (R00192, EC 3.13.2.1). Catalysed by adenosylhomocysteinase: AAX09_06455.
(4) L-Serine + L-Homocysteine <=> L-Cystathionine. Reaction R01290. No gene is listed for this step.

Reaction sequence 65 (genes listed for only part of it):
(1) Nitrate <=> Nitrite. Nitrite + Acceptor + H2O <=> Nitrate + Reduced acceptor (R00798, EC 1.7.99.-). Catalysed by nitrate reductase / nitrite oxidoreductase, alpha subunit: narZ (AAX09_08410); nitrate reductase / nitrite oxidoreductase, beta subunit: narH (AAX09_08405); nitrate reductase gamma subunit: AAX09_08395. Alternatively: Nitrate + Hydroquinone <=> Nitrite + Quinone + H2O (R09497, EC 1.7.5.1). Catalysed by nitrate reductase / nitrite oxidoreductase, alpha subunit: narZ; nitrate reductase / nitrite oxidoreductase, beta subunit: narH; nitrate reductase gamma subunit: AAX09_08395.
(2) Nitrite <=> Ammonia. Reaction R00787 or R05712. No gene is listed for this step.

Reaction sequence 66 (genes listed for only part of it):
(1) GMP <=> Guanosine. GMP + H2O <=> Guanosine + Orthophosphate (R01227, EC 3.1.3.5). Catalysed by 5'-nucleotidase: AAX09_07760.
(2) Guanosine <=> Guanine. Guanosine + Orthophosphate <=> Guanine + alpha-D-Ribose 1-phosphate (R02147, EC 2.4.2.1). Catalysed by purine-nucleoside/S-methyl-5'-thioadenosine phosphorylase / adenosine deaminase: AAX09_04540.
(3) Guanine <=> Xanthine. Reaction R01676. No gene is listed for this step.
(4) Xanthine <=> Urate. Reaction R02103 or R02107. No gene is listed for this step.

Reaction sequence 67 (genes listed for only part of it):
(1) D-Mannose <=> D-Mannose 6-phosphate. Reaction R01326. No gene is listed for this step.
(2) D-Mannose 6-phosphate <=> D-Mannose 1-phosphate (R01818, EC 5.4.2.8). Catalysed by phosphomannomutase: AAX09_09655.
(3) D-Mannose 1-phosphate <=> GDP-mannose. GTP + D-Mannose 1-phosphate <=> Diphosphate + GDP-mannose (R00885, EC 2.7.7.13). Catalysed by mannose-1-phosphate guanylyltransferase: cpsB (AAX09_04060).

Further reactions:
  3-Oxopropanoate <=> 3-Hydroxypropanoate. 3-Hydroxypropanoate + NADP+ <=> 3-Oxopropanoate + NADPH + H+ (R09289, EC 1.1.1.-). Catalysed by 3-hydroxy acid dehydrogenase / malonic semialdehyde reductase: AAX09_06750.
  3-Hydroxypropionyl-CoA <=> Propenoyl-CoA. 3-Hydroxypropionyl-CoA <=> Propenoyl-CoA + H2O (R03045, EC 4.2.1.17). Catalysed by 3-hydroxyacyl-CoA dehydrogenase / enoyl-CoA hydratase / 3-hydroxybutyryl-CoA epimerase / enoyl-CoA isomerase: fadB.
  (3S)-Citramalyl-CoA <=> Acetyl-CoA + Pyruvate (R00237, EC 4.1.3.25). Catalysed by (S)-citramalyl-CoA lyase: AAX09_08355.
  2-Hydroxymuconate <=> gamma-Oxalocrotonate (R03966, EC 5.3.2.6). Catalysed by 4-oxalocrotonate tautomerase: AAX09_09990.
  2-Hydroxy-5-methyl-cis,cis-muconate <=> 2-Oxo-5-methyl-cis-muconate (R05389, EC 5.3.2.6). Catalysed by 4-oxalocrotonate tautomerase: AAX09_09990.
  3-Oxo-OPC8-CoA <=> OPC6-CoA. OPC6-CoA + Acetyl-CoA <=> CoA + 3-Oxo-OPC8-CoA (R07891, EC 2.3.1.16). Catalysed by acetyl-CoA acyltransferase: fadA.
  3-Oxo-OPC6-CoA <=> OPC4-CoA. OPC4-CoA + Acetyl-CoA <=> CoA + 3-Oxo-OPC6-CoA (R07895, EC 2.3.1.16). Catalysed by acetyl-CoA acyltransferase: fadA.
  3-Oxo-OPC4-CoA <=> (+)-7-Isojasmonic acid CoA. (+)-7-Isojasmonic acid CoA + Acetyl-CoA <=> CoA + 3-Oxo-OPC4-CoA (R07899, EC 2.3.1.16). Catalysed by acetyl-CoA acyltransferase: fadA.
  Pyruvate <=> Phosphoenolpyruvate. ATP + Pyruvate + H2O <=> AMP + Phosphoenolpyruvate + Orthophosphate (R00199, EC 2.7.9.2). Catalysed by pyruvate, water dikinase: AAX09_05465.
  2-Oxoglutarate <=> L-Glutamate. L-Glutamate + NADP+ + H2O <=> 2-Oxoglutarate + Ammonia + NADPH + H+ (R00248, EC 1.4.1.4). Catalysed by glutamate dehydrogenase (NADP+): AAX09_07145.
  D-Erythrose 4-phosphate + Glycerone phosphate <=> Sedoheptulose 1,7-bisphosphate. Sedoheptulose 1,7-bisphosphate <=> Glycerone phosphate + D-Erythrose 4-phosphate (R01829, EC 4.1.2.13). Catalysed by fructose-bisphosphate aldolase, class II: AAX09_04370.
  5'-Methylthioadenosine <=> S-Methyl-5-thio-D-ribose 1-phosphate. 5'-Methylthioadenosine + Orthophosphate <=> Adenine + S-Methyl-5-thio-D-ribose 1-phosphate (R01402, EC 2.4.2.28). Catalysed by purine-nucleoside/S-methyl-5'-thioadenosine phosphorylase / adenosine deaminase: AAX09_04540.
  4-Methylthio-2-oxobutanoic acid <=> L-Methionine. 4-Methylthio-2-oxobutanoic acid + L-Glutamate <=> L-Methionine + 2-Oxoglutarate (R07396, EC 2.6.1.57). Catalysed by aromatic-amino-acid transaminase: AAX09_00235.
  5-Oxopentanoate <=> Glutarate. 5-Oxopentanoate + NAD+ + H2O <=> Glutarate + NADH + H+ (R02401, EC 1.2.1.20). Catalysed by succinate-semialdehyde dehydrogenase / glutarate-semialdehyde dehydrogenase: gabD (AAX09_03455).
  Glutarate <=> Glutaryl-CoA. Glutarate + Succinyl-CoA <=> Glutaryl-CoA + Succinate (R13035, EC 2.8.3.-). Catalysed by glutaryl-CoA transferase: AAX09_09670.
  Glutaryl-CoA <=> Crotonoyl-CoA. Glutaryl-CoA + Electron-transferring flavoprotein <=> Crotonoyl-CoA + Reduced electron-transferring flavoprotein + CO2 (R02488, EC 1.3.8.6). Catalysed by glutaryl-CoA dehydrogenase: AAX09_09665.
  Hydroxypyruvate <=> D-Glycerate. D-Glycerate + NAD+ <=> Hydroxypyruvate + NADH + H+ (R01388, EC 1.1.1.29). Catalysed by glycerate dehydrogenase: AAX09_01425.
  2-Phosphoglycolate <=> Glycolate. 2-Phosphoglycolate + H2O <=> Glycolate + Orthophosphate (R01334, EC 3.1.3.18). Catalysed by phosphoglycolate phosphatase: AAX09_01445.
  Demethylmenaquinol <=> Menaquinol. Demethylmenaquinol + S-Adenosyl-L-methionine <=> Menaquinol + S-Adenosyl-L-homocysteine (R09736, EC 2.1.1.163). Catalysed by demethylmenaquinone methyltransferase / 2-methoxy-6-polyprenyl-1,4-benzoquinol methylase: AAX09_06505.
  UDP-glucose <=> UDP-glucuronate. UDP-glucose + H2O + 2 NAD+ <=> UDP-glucuronate + 2 NADH + 2 H+ (R00286, EC 1.1.1.22). Catalysed by UDPglucose 6-dehydrogenase: AAX09_00385.
  5-Carboxy-2-pentenoyl-CoA <=> (3S)-3-Hydroxyadipyl-CoA. 5-Carboxy-2-pentenoyl-CoA + H2O <=> (3S)-3-Hydroxyadipyl-CoA (R06942, EC 4.2.1.17). Catalysed by 3-hydroxyacyl-CoA dehydrogenase / enoyl-CoA hydratase / 3-hydroxybutyryl-CoA epimerase / enoyl-CoA isomerase: fadB.
  (3S)-3-Hydroxyadipyl-CoA <=> 3-Oxoadipyl-CoA. (3S)-3-Hydroxyadipyl-CoA + NAD+ <=> 3-Oxoadipyl-CoA + NADH + H+ (R06941, EC 1.1.1.35). Catalysed by 3-hydroxyacyl-CoA dehydrogenase / enoyl-CoA hydratase / 3-hydroxybutyryl-CoA epimerase / enoyl-CoA isomerase: fadB.
  3-Oxoadipyl-CoA <=> Succinyl-CoA. Succinyl-CoA + Acetyl-CoA <=> CoA + 3-Oxoadipyl-CoA (R00829, EC 2.3.1.16). Catalysed by acetyl-CoA acyltransferase: fadA.
  Coproporphyrin III <=> Fe-coproporphyrin III. Fe-coproporphyrin III + 2 H+ <=> Coproporphyrin III + Fe2+ (R11329, EC 4.99.1.9). Catalysed by protoporphyrin/coproporphyrin ferrochelatase: hemH.
  Nicotinate D-ribonucleotide <=> Deamino-NAD+. ATP + Nicotinate D-ribonucleotide <=> Diphosphate + Deamino-NAD+ (R03005, EC 2.7.7.1). Catalysed by HTH-type transcriptional regulator, transcriptional repressor of NAD biosynthesis genes: AAX09_08840; bifunctional NMN adenylyltransferase/nudix hydrolase: AAX09_09010.
  Deamino-NAD+ <=> NAD+. ATP + Deamino-NAD+ + L-Glutamine + H2O <=> AMP + Diphosphate + NAD+ + L-Glutamate (R00257, EC 6.3.5.1). Catalysed by NAD+ synthase (glutamine-hydrolysing): AAX09_06860.
  Pyruvate <=> L-Alanine. L-Alanine + 2-Oxoglutarate <=> Pyruvate + L-Glutamate (R00258, EC 2.6.1.2). Catalysed by alanine-synthesizing transaminase: AAX09_05510.
  Anthraniloyl-CoA <=> 2-Methylquinolin-4-ol. Anthraniloyl-CoA + 2 Malonyl-CoA <=> 2-Methylquinolin-4-ol + 3 CO2 + 3 CoA (R12049, EC 2.3.1.-). Catalysed by acyl carrier protein: AAX09_08075.
  Indoleglycerol phosphate <=> Indole. Indoleglycerol phosphate <=> Indole + D-Glyceraldehyde 3-phosphate (R02340, EC 4.2.1.20). Catalysed by tryptophan synthase alpha chain: AAX09_06730; tryptophan synthase beta chain: AAX09_06745.
  D-Glucose 1-phosphate <=> UDP-glucose. UTP + D-Glucose 1-phosphate <=> Diphosphate + UDP-glucose (R00289, EC 2.7.7.9). Catalysed by UTP--glucose-1-phosphate uridylyltransferase: AAX09_00375.
  Thiamin monophosphate <=> Thiamine. Thiamin monophosphate + H2O <=> Thiamine + Orthophosphate (R02135, EC 3.1.3.100). Catalysed by ribosome biogenesis GTPase / thiamine phosphate phosphatase: AAX09_02835.
  L-Threonine <=> 2-Oxobutanoate. L-Threonine <=> 2-Oxobutanoate + Ammonia (R00996, EC 4.3.1.19). Catalysed by threonine dehydratase: AAX09_02925.
  7,8-Dihydroneopterin 3'-triphosphate <=> 6-Pyruvoyltetrahydropterin. 7,8-Dihydroneopterin 3'-triphosphate <=> 6-Pyruvoyltetrahydropterin + Triphosphate (R04286, EC 4.2.3.12). Catalysed by 6-pyruvoyltetrahydropterin/6-carboxytetrahydropterin synthase: AAX09_04150.
  Ammonia <=> L-Glutamine. ATP + L-Glutamate + Ammonia <=> ADP + Orthophosphate + L-Glutamine (R00253, EC 6.3.1.2). Catalysed by glutamine synthetase: glnA (AAX09_03960).
  (2R)-3-Sulfolactate <=> 3-Sulfopyruvate. (2R)-3-Sulfolactate + NAD+ <=> 3-Sulfopyruvate + NADH + H+ (R07136, EC 1.1.1.37). Catalysed by malate dehydrogenase: AAX09_02585.
  L-Aspartate 4-semialdehyde <=> L-2,4-Diaminobutanoate. L-Glutamate + L-Aspartate 4-semialdehyde <=> 2-Oxoglutarate + L-2,4-Diaminobutanoate (R06977, EC 2.6.1.76). Catalysed by diaminobutyrate-2-oxoglutarate transaminase: AAX09_02225.
  5-Carboxymethyl-2-hydroxymuconate <=> 5-Carboxy-2-oxohept-3-enedioate (R04379, EC 5.3.3.10). Catalysed by 5-carboxymethyl-2-hydroxymuconate isomerase: AAX09_01435.
  Acetoacetate <=> (R)-3-Hydroxybutanoate. (R)-3-Hydroxybutanoate + NAD+ <=> Acetoacetate + NADH + H+ (R01361, EC 1.1.1.30). Catalysed by 3-hydroxybutyrate dehydrogenase: AAX09_09255.
  Uracil <=> (Z)-3-Ureidoacrylate peracid. Uracil + Reduced FMN + Oxygen <=> (Z)-3-Ureidoacrylate peracid + FMN (R09936, EC 1.14.99.46). Catalysed by flavin reductase: AAX09_04510.
  L-Serine <=> Pyruvate. L-Serine <=> Pyruvate + Ammonia (R00220, EC 4.3.1.17, 4.3.1.19). Catalysed by L-serine dehydratase: AAX09_04825; threonine dehydratase: AAX09_02925.
  8-Amino-7-(carboxyamino)nonanoate <=> Dethiobiotin. 8-Amino-7-(carboxyamino)nonanoate + ATP <=> Dethiobiotin + ADP + Orthophosphate (R12934, EC 6.3.3.3). Catalysed by dethiobiotin synthetase: AAX09_08445.
  1D-myo-Inositol 3-phosphate <=> myo-Inositol. 1D-myo-Inositol 3-phosphate + H2O <=> myo-Inositol + Orthophosphate (R01187, EC 3.1.3.25). Catalysed by myo-inositol-1(or 4)-monophosphatase: AAX09_06655.
  (S)-Malate <=> Pyruvate + CO2. (S)-Malate + NADP+ <=> Pyruvate + CO2 + NADPH + H+ (R00216, EC 1.1.1.40). Catalysed by malate dehydrogenase (oxaloacetate-decarboxylating)(NADP+): AAX09_02365.
  Sulfite <=> Hydrogen sulfide. Hydrogen sulfide + 3 NADP+ + 3 H2O <=> Sulfite + 3 NADPH + 3 H+ (R00858, EC 1.8.1.2). Catalysed by sulfite reductase (NADPH) hemoprotein beta-component: AAX09_05500.
  sn-Glycerol 3-phosphate <=> 1-Acyl-sn-glycerol 3-phosphate. sn-Glycerol 3-phosphate + Acyl-CoA <=> 1-Acyl-sn-glycerol 3-phosphate + CoA (R00851, EC 2.3.1.15). Catalysed by glycerol-3-phosphate O-acyltransferase: AAX09_09560.
  1,2-Diacyl-sn-glycerol <=> Triacylglycerol. Triacylglycerol + CoA <=> 1,2-Diacyl-sn-glycerol + Acyl-CoA (R02251, EC 2.3.1.20). Catalysed by wax synthase / diacylglycerol O-acyltransferase: AAX09_06640.
  (S)-1-Pyrroline-5-carboxylate <=> L-Proline. L-Proline + NAD+ <=> (S)-1-Pyrroline-5-carboxylate + NADH + H+ (R01248, EC 1.5.1.2). Catalysed by pyrroline-5-carboxylate reductase: AAX09_00995.
  3-(Methylthio)propanoyl-CoA <=> 3-(Methylthio)acryloyl-CoA. 3-(Methylthio)propanoyl-CoA + Acceptor <=> 3-(Methylthio)acryloyl-CoA + Reduced acceptor (R11130, EC 1.3.99.41). Catalysed by 3-(methylsulfanyl)propanoyl-CoA dehydrogenase: AAX09_03580, AAX09_09430.
  Prephenate <=> 3-(4-Hydroxyphenyl)pyruvate. Prephenate + NAD+ <=> 3-(4-Hydroxyphenyl)pyruvate + CO2 + NADH + H+ (R01728, EC 1.3.1.12). Catalysed by cyclohexadieny/prephenate dehydrogenase / 3-phosphoshikimate 1-carboxyvinyltransferase: AAX09_04265.
  Succinate semialdehyde <=> Succinate. Succinate semialdehyde + NAD+ + H2O <=> Succinate + NADH + H+ (R00713, EC 1.2.1.16). Catalysed by succinate-semialdehyde dehydrogenase / glutarate-semialdehyde dehydrogenase: gabD.
  Succinate semialdehyde <=> Succinate. Succinate semialdehyde + NADP+ + H2O <=> Succinate + NADPH + H+ (R00714, EC 1.2.1.16, 1.2.1.79). Catalysed by succinate-semialdehyde dehydrogenase / glutarate-semialdehyde dehydrogenase: gabD.
  L-Arogenate <=> L-Phenylalanine. L-Arogenate <=> L-Phenylalanine + H2O + CO2 (R00691, EC 4.2.1.51). Catalysed by chorismate mutase / prephenate dehydratase: AAX09_04260.
  Thiosulfate <=> Tetrathionate. 2 Thiosulfate + 2 Ferricytochrome c <=> Tetrathionate + 2 Ferrocytochrome c (R00029, EC 1.8.2.2). Catalysed by thiosulfate dehydrogenase: AAX09_09860.
  Hexadecanoic acid <=> Palmitoyl-CoA. ATP + Hexadecanoic acid + CoA <=> AMP + Palmitoyl-CoA + Diphosphate (R01280, EC 6.2.1.3). Catalysed by long-chain-fatty-acid---CoA ligase: AAX09_07060, AAX09_07065.
  Ubiquinone + NADH + H+ => Ubiquinol + NAD+. Ubiquinone + NADH + H+ + 4 H+ <=> Ubiquinol + NAD+ + 4 H+ (R11945, EC 7.1.1.2). Catalysed by NADH-quinone oxidoreductase subunit A: AAX09_06405; NADH-quinone oxidoreductase subunit B: AAX09_06400; NADH-quinone oxidoreductase subunit E: AAX09_06355; NADH-quinone oxidoreductase subunit F: AAX09_06350; NADH-quinone oxidoreductase subunit G: AAX09_06345; NADH-quinone oxidoreductase subunit H: AAX09_06340; NADH-quinone oxidoreductase subunit I: AAX09_06335; NADH-quinone oxidoreductase subunit K: AAX09_06325; NADH-quinone oxidoreductase subunit L: AAX09_06320; NADH-quinone oxidoreductase subunit N: AAX09_06310; NADH-quinone oxidoreductase subunit C/D: AAX09_06385.
  D-Ribose 5-phosphate <=> 5-Phospho-alpha-D-ribose 1-diphosphate. ATP + D-Ribose 5-phosphate <=> AMP + 5-Phospho-alpha-D-ribose 1-diphosphate (R01049, EC 2.7.6.1). Catalysed by ribose-phosphate pyrophosphokinase: AAX09_01050.
  2-Oxoadipate <=> Glutaryl-CoA. 2-Oxoadipate + CoA + NAD+ <=> Glutaryl-CoA + CO2 + NADH + H+ (R01933, EC 1.2.1.-). Catalysed by dihydrolipoyl dehydrogenase: AAX09_00365; 2-oxoglutarate dehydrogenase E2 component (dihydrolipoamide succinyltransferase): AAX09_00360.
  Malonyl-[acyl-carrier protein] + Hexadecanoyl-[acp] <=> 3-Oxostearoyl-[acp]. Hexadecanoyl-[acp] + Malonyl-[acyl-carrier protein] <=> 3-Oxostearoyl-[acp] + Acyl-carrier protein + CO2 (R07762, EC 2.3.1.179, 2.3.1.41). Catalysed by 3-oxoacyl-[acyl-carrier-protein] synthase I: AAX09_08495; 3-oxoacyl-[acyl-carrier-protein] synthase II: AAX09_00075.
  3-Oxostearoyl-[acp] <=> (3R)-3-Hydroxyoctadecanoyl-[acyl-carrier protein]. 3-Oxostearoyl-[acp] + NADPH + H+ <=> (3R)-3-Hydroxyoctadecanoyl-[acyl-carrier protein] + NADP+ (R07763, EC 1.1.1.100). Catalysed by 3-oxoacyl-[acyl-carrier protein] reductase: fabG.
  (3R)-3-Hydroxyoctadecanoyl-[acyl-carrier protein] <=> (2E)-Octadecenoyl-[acp]. (3R)-3-Hydroxyoctadecanoyl-[acyl-carrier protein] <=> (2E)-Octadecenoyl-[acp] + H2O (R07764, EC 2.3.1.-, 4.2.1.-). Catalysed by 3-hydroxyacyl-[acyl-carrier-protein] dehydratase: AAX09_03515.
  (2E)-Octadecenoyl-[acp] <=> Octadecanoyl-[acyl-carrier protein]. (2E)-Octadecenoyl-[acp] + NADH + H+ <=> Octadecanoyl-[acyl-carrier protein] + NAD+ (R07765, EC 1.3.1.9). Catalysed by enoyl-[acyl-carrier protein] reductase I: AAX09_03420.
  Retinol <=> Retinal. Retinol + NAD+ <=> Retinal + NADH + H+ (R02124, EC 1.1.1.1). Catalysed by S-(hydroxymethyl)glutathione dehydrogenase / alcohol dehydrogenase: AAX09_05770; alcohol dehydrogenase, propanol-preferring: adhP (AAX09_08420).
  CoA <=> Acyl-carrier protein. CoA + Apo-[acyl-carrier protein] <=> Adenosine 3',5'-bisphosphate + Acyl-carrier protein (R01625, EC 2.7.8.-). Catalysed by 4'-phosphopantetheinyl transferase: AAX09_03300.
  Pantetheine 4'-phosphate <=> Dephospho-CoA. Dephospho-CoA + H2O <=> Pantetheine 4'-phosphate + AMP (R03036, EC 3.6.1.9). Catalysed by nucleoside triphosphate diphosphatase: AAX09_09645.
  Acetoacetyl-CoA <=> Acetoacetate. Succinyl-CoA + Acetoacetate <=> Succinate + Acetoacetyl-CoA (R00410, EC 2.8.3.5). Catalysed by 3-oxoacid CoA-transferase subunit A: AAX09_09245; 3-oxoacid CoA-transferase subunit B: AAX09_09240.
  (S)-3-Hydroxybutanoyl-CoA <=> (R)-3-Hydroxybutanoyl-CoA (R03276, EC 5.1.2.3). Catalysed by 3-hydroxyacyl-CoA dehydrogenase / enoyl-CoA hydratase / 3-hydroxybutyryl-CoA epimerase / enoyl-CoA isomerase: fadB.
  Propanoyl-CoA <=> Propanoyl phosphate. Propanoyl-CoA + Orthophosphate <=> Propanoyl phosphate + CoA (R00921, EC 2.3.1.8). Catalysed by phosphate acetyltransferase: AAX09_07885.
  Propanoyl-CoA <=> 2-Methylacetoacetyl-CoA. Propanoyl-CoA + Acetyl-CoA <=> CoA + 2-Methylacetoacetyl-CoA (R00927, EC 2.3.1.16). Catalysed by acetyl-CoA acyltransferase: fadA.
  L-Glutamate <=> L-Glutamine. L-Glutamine + H2O <=> L-Glutamate + Ammonia (R00256, EC 6.3.5.5). Catalysed by carbamoyl-phosphate synthase large subunit: carB; carbamoyl-phosphate synthase small subunit: AAX09_06285.
  L-Glutamate <=> D-Glutamate (R00260, EC 5.1.1.3). Catalysed by glutamate racemase: AAX09_01290.
  L-Glutamate <=> (S)-1-Pyrroline-5-carboxylate. (S)-1-Pyrroline-5-carboxylate + NAD+ + 2 H2O <=> L-Glutamate + NADH + H+ (R00707, EC 1.2.1.88). Catalysed by RHH-type transcriptional regulator, proline utilization regulon repressor / proline dehydrogenase / delta 1-pyrroline-5-carboxylate dehydrogenase: AAX09_05080.
  L-erythro-4-Hydroxyglutamate <=> L-1-Pyrroline-3-hydroxy-5-carboxylate. L-1-Pyrroline-3-hydroxy-5-carboxylate + NAD+ + 2 H2O <=> L-erythro-4-Hydroxyglutamate + NADH + H+ (R04444, EC 1.2.1.88). Catalysed by RHH-type transcriptional regulator, proline utilization regulon repressor / proline dehydrogenase / delta 1-pyrroline-5-carboxylate dehydrogenase: AAX09_05080.
  L-erythro-4-Hydroxyglutamate <=> L-1-Pyrroline-3-hydroxy-5-carboxylate. L-1-Pyrroline-3-hydroxy-5-carboxylate + NADP+ + 2 H2O <=> L-erythro-4-Hydroxyglutamate + NADPH + H+ (R04445, EC 1.2.1.88). Catalysed by RHH-type transcriptional regulator, proline utilization regulon repressor / proline dehydrogenase / delta 1-pyrroline-5-carboxylate dehydrogenase: AAX09_05080.
  L-erythro-4-Hydroxyglutamate <=> L-4-Hydroxyglutamate semialdehyde. L-erythro-4-Hydroxyglutamate + NADH + H+ <=> L-4-Hydroxyglutamate semialdehyde + NAD+ + H2O (R05051, EC 1.2.1.88). Catalysed by RHH-type transcriptional regulator, proline utilization regulon repressor / proline dehydrogenase / delta 1-pyrroline-5-carboxylate dehydrogenase: AAX09_05080.
  Glycine <=> L-Threonine. L-Threonine <=> Glycine + Acetaldehyde (R00751, EC 4.1.2.48). Catalysed by threonine aldolase: AAX09_01870.
  Pyruvate <=> (S)-Lactate. (S)-Lactate + 2 Ferricytochrome c <=> Pyruvate + 2 Ferrocytochrome c + 2 H+ (R00196, EC 1.1.2.3). Catalysed by L-lactate dehydrogenase (cytochrome): lldD (AAX09_06045).
  Acetaldehyde <=> Acetate. Acetaldehyde + NADP+ + H2O <=> Acetate + NADPH + H+ (R00711, EC 1.2.1.-). Catalysed by aldehyde dehydrogenase: AAX09_06780.
  Pyruvate <=> Acetyl-CoA. Pyruvate + CoA + NAD+ <=> Acetyl-CoA + CO2 + NADH + H+ (R00209, EC 1.2.1.104). Catalysed by pyruvate dehydrogenase E1 component: aceE (AAX09_04805); dihydrolipoyl dehydrogenase: AAX09_00365; pyruvate dehydrogenase E2 component (dihydrolipoyllysine-residue acetyltransferase): AAX09_04800.
  D-Alanine <=> D-Alanyl-D-alanine. ATP + 2 D-Alanine <=> ADP + Orthophosphate + D-Alanyl-D-alanine (R01150, EC 6.3.2.4). Catalysed by D-alanine-D-alanine ligase: AAX09_01950.
  L-Cysteine + [Enzyme]-cysteine <=> [Enzyme]-S-sulfanylcysteine. [Enzyme]-cysteine + L-Cysteine <=> [Enzyme]-S-sulfanylcysteine + L-Alanine (R07460, EC 2.8.1.7). Catalysed by cysteine desulfurase: AAX09_06070.
  Glyoxylate <=> Glycolate. Glycolate + NAD+ <=> Glyoxylate + NADH + H+ (R00717, EC 1.1.1.29). Catalysed by glycerate dehydrogenase: AAX09_01425.
  2-Oxoglutarate <=> Succinyl-CoA. 2-Oxoglutarate + CoA + NAD+ <=> Succinyl-CoA + CO2 + NADH + H+ (R08549, EC 1.2.1.105). Catalysed by 2-oxoglutarate dehydrogenase E1 component: AAX09_00355; dihydrolipoyl dehydrogenase: AAX09_00365; 2-oxoglutarate dehydrogenase E2 component (dihydrolipoamide succinyltransferase): AAX09_00360.
  2-Methylprop-2-enoyl-CoA <=> (S)-3-Hydroxyisobutyryl-CoA. 2-Methylprop-2-enoyl-CoA + H2O <=> (S)-3-Hydroxyisobutyryl-CoA (R04224, EC 4.2.1.17). Catalysed by 3-hydroxyacyl-CoA dehydrogenase / enoyl-CoA hydratase / 3-hydroxybutyryl-CoA epimerase / enoyl-CoA isomerase: fadB.
  (9Z,12Z,15Z)-Octadecatrienoic acid <=> Phosphatidylcholine. Phosphatidylcholine + H2O <=> 1-Acyl-sn-glycero-3-phosphocholine + (9Z,12Z,15Z)-Octadecatrienoic acid (R07859, EC 3.1.1.4). Catalysed by phospholipase A1/A2: AAX09_02400.
  (9Z,12Z,15Z)-Octadecatrienoic acid <=> Phosphatidylcholine. Phosphatidylcholine + H2O <=> 2-Acyl-sn-glycero-3-phosphocholine + (9Z,12Z,15Z)-Octadecatrienoic acid (R07860, EC 3.1.1.32). Catalysed by phospholipase A1/A2: AAX09_02400.
  D-Phenylalanine <=> Phenylpyruvate. D-Phenylalanine + H2O + Quinone <=> Phenylpyruvate + Ammonia + Hydroquinone (R01374, EC 1.4.5.1). Catalysed by D-amino-acid dehydrogenase: AAX09_00045, AAX09_08790.
  Phenylpyruvate <=> 2-Hydroxyphenylacetate. Phenylpyruvate + Oxygen <=> 2-Hydroxyphenylacetate + CO2 (R01372, EC 1.13.11.27). Catalysed by 4-hydroxyphenylpyruvate dioxygenase: AAX09_09335.
  L-Phenylalanine <=> L-Tyrosine. Tetrahydrobiopterin + L-Phenylalanine + Oxygen <=> Dihydrobiopterin + L-Tyrosine + H2O (R01795, EC 1.14.16.1). Catalysed by phenylalanine-4-hydroxylase: AAX09_09315.
  GTP <=> GMP. GTP + H2O <=> GMP + Diphosphate (R00426, EC 3.6.1.9). Catalysed by nucleoside triphosphate diphosphatase: AAX09_09645.
  GTP <=> Guanosine 3'-diphosphate 5'-triphosphate. ATP + GTP <=> AMP + Guanosine 3'-diphosphate 5'-triphosphate (R00429, EC 2.7.6.5). Catalysed by GTP pyrophosphokinase: AAX09_00725; GTP diphosphokinase / guanosine-3',5'-bis(diphosphate) 3'-diphosphatase: AAX09_02050.
  Guanosine 3'-diphosphate 5'-triphosphate <=> Guanosine 3',5'-bis(diphosphate). Guanosine 3'-diphosphate 5'-triphosphate + H2O <=> Guanosine 3',5'-bis(diphosphate) + Orthophosphate (R03409, EC 3.6.1.11, 3.6.1.40). Catalysed by exopolyphosphatase / guanosine-5'-triphosphate,3'-diphosphate pyrophosphatase: AAX09_00980.
  Guanosine 3',5'-bis(diphosphate) <=> GDP. Guanosine 3',5'-bis(diphosphate) + H2O <=> GDP + Diphosphate (R00336, EC 3.1.7.2). Catalysed by GTP diphosphokinase / guanosine-3',5'-bis(diphosphate) 3'-diphosphatase: AAX09_02050.
  Guanine <=> GMP. GMP + Diphosphate <=> Guanine + 5-Phospho-alpha-D-ribose 1-diphosphate (R01229, EC 2.4.2.8). Catalysed by hypoxanthine phosphoribosyltransferase: AAX09_03275.
  Xanthine <=> Xanthosine 5'-phosphate. Xanthosine 5'-phosphate + Diphosphate <=> Xanthine + 5-Phospho-alpha-D-ribose 1-diphosphate (R02142, EC 2.4.2.8). Catalysed by hypoxanthine phosphoribosyltransferase: AAX09_03275.
  Xanthosine 5'-phosphate <=> Xanthosine. Xanthosine 5'-phosphate + H2O <=> Xanthosine + Orthophosphate (R02719, EC 3.1.3.5). Catalysed by 5'-nucleotidase: AAX09_07760.
  dGTP <=> dGMP. dGTP + H2O <=> dGMP + Diphosphate (R01855, EC 3.6.1.-). Catalysed by XTP/dITP diphosphohydrolase: AAX09_00405.
  dGTP <=> Deoxyguanosine. dGTP + H2O <=> Deoxyguanosine + Triphosphate (R01856, EC 3.1.5.1). Catalysed by dGTPase: AAX09_09935.
  Deoxyguanosine <=> dGMP. dGMP + H2O <=> Deoxyguanosine + Orthophosphate (R01968, EC 3.1.3.5). Catalysed by 5'-nucleotidase: AAX09_07760.
  Dihydrofolate <=> Folate. Dihydrofolate + NAD+ <=> Folate + NADH + H+ (R02235, EC 1.5.1.3). Catalysed by dihydrofolate reductase: AAX09_01645.
  Folate <=> Tetrahydrofolate. Tetrahydrofolate + 2 NAD+ <=> Folate + 2 NADH + 2 H+ (R00937, EC 1.5.1.3). Catalysed by dihydrofolate reductase: AAX09_01645.
  Folinic acid <=> 5,10-Methenyltetrahydrofolate. ATP + Folinic acid + H+ <=> ADP + Orthophosphate + 5,10-Methenyltetrahydrofolate (R02301, EC 6.3.3.2). Catalysed by 5-formyltetrahydrofolate cyclo-ligase: AAX09_05045.
  Tetrahydrofolate <=> 10-Formyltetrahydrofolate. L-Methionyl-tRNA + 10-Formyltetrahydrofolate <=> Tetrahydrofolate + N-Formylmethionyl-tRNA (R03940, EC 2.1.2.9). Catalysed by methionyl-tRNA formyltransferase: AAX09_10210.
  Tetrahydrofolate <=> 5,10-Methenyltetrahydrofolate. 5'-Phosphoribosylglycinamide + 5,10-Methenyltetrahydrofolate + H2O <=> 5'-Phosphoribosyl-N-formylglycinamide + Tetrahydrofolate (R04326, EC 2.1.2.2). Catalysed by phosphoribosylglycinamide formyltransferase 1: AAX09_06100.
  Folate <=> Tetrahydrofolate. Tetrahydrofolate + 2 NADP+ <=> Folate + 2 NADPH + 2 H+ (R00940, EC 1.5.1.3). Catalysed by dihydrofolate reductase: AAX09_01645.
  Dihydrofolate <=> Folate. Dihydrofolate + NADP+ <=> Folate + NADPH + H+ (R02236, EC 1.5.1.3). Catalysed by dihydrofolate reductase: AAX09_01645.
  Thiosulfate <=> Sulfite. Thiosulfate + Cyanide ion <=> Sulfite + Thiocyanate (R01931, EC 2.8.1.1). Catalysed by thiosulfate sulfurtransferase: AAX09_05920.
  P1,P4-Bis(5'-adenosyl)tetraphosphate <=> ADP. P1,P4-Bis(5'-adenosyl)tetraphosphate + H2O <=> 2 ADP (R00125, EC 3.6.1.41). Catalysed by bis(5'-nucleosyl)-tetraphosphatase (symmetrical): AAX09_04470.
  Adenosine <=> Adenine. Adenosine + Orthophosphate <=> Adenine + alpha-D-Ribose 1-phosphate (R01561, EC 2.4.2.1). Catalysed by purine-nucleoside/S-methyl-5'-thioadenosine phosphorylase / adenosine deaminase: AAX09_04540.
  AMP <=> Adenine. AMP + Diphosphate <=> Adenine + 5-Phospho-alpha-D-ribose 1-diphosphate (R00190, EC 2.4.2.7). Catalysed by adenine phosphoribosyltransferase: AAX09_03245.
  ATP <=> AMP. ATP + H2O <=> AMP + Diphosphate (R00087, EC 3.6.1.9). Catalysed by nucleoside triphosphate diphosphatase: AAX09_09645.
  3',5'-Cyclic AMP <=> AMP. 3',5'-Cyclic AMP + H2O <=> AMP (R00191, EC 3.1.4.53). Catalysed by 3',5'-cyclic-AMP phosphodiesterase: AAX09_01510.
  dADP <=> dAMP. ATP + dAMP <=> ADP + dADP (R01547, EC 2.7.4.3). Catalysed by adenylate kinase: AAX09_03205.
  dAMP <=> Deoxyadenosine. dAMP + H2O <=> Deoxyadenosine + Orthophosphate (R02088, EC 3.1.3.5). Catalysed by 5'-nucleotidase: AAX09_07760.
  1-(5'-Phosphoribosyl)-5-amino-4-imidazolecarboxamide <=> 5-Amino-4-imidazolecarboxyamide. 1-(5'-Phosphoribosyl)-5-amino-4-imidazolecarboxamide + Diphosphate <=> 5-Amino-4-imidazolecarboxyamide + 5-Phospho-alpha-D-ribose 1-diphosphate (R04378, EC 2.4.2.7). Catalysed by adenine phosphoribosyltransferase: AAX09_03245.
  IMP <=> Hypoxanthine. IMP + Diphosphate <=> Hypoxanthine + 5-Phospho-alpha-D-ribose 1-diphosphate (R01132, EC 2.4.2.8). Catalysed by hypoxanthine phosphoribosyltransferase: AAX09_03275.
  Dimethylallyl diphosphate <=> tRNA containing 6-isopentenyladenosine. Dimethylallyl diphosphate + tRNA adenine <=> Diphosphate + tRNA containing 6-isopentenyladenosine (R01122, EC 2.5.1.75). Catalysed by tRNA dimethylallyltransferase: AAX09_04160.
  3-Methyl-2-oxobutanoic acid <=> L-Valine. L-Valine + Pyruvate <=> 3-Methyl-2-oxobutanoic acid + L-Alanine (R01215, EC 2.6.1.66). Catalysed by alanine-synthesizing transaminase: AAX09_05510.
  D-Fructose 1-phosphate <=> Glycerone phosphate. D-Fructose 1-phosphate <=> Glycerone phosphate + D-Glyceraldehyde (R02568, EC 4.1.2.13). Catalysed by fructose-bisphosphate aldolase, class II: AAX09_04370.
  D-Fructose 1-phosphate <=> D-Fructose 1,6-bisphosphate. ATP + D-Fructose 1-phosphate <=> ADP + D-Fructose 1,6-bisphosphate (R13203, EC 2.7.1.56). Catalysed by 1-phosphofructokinase: AAX09_06260.
  D-Fructose <=> D-Fructose 1-phosphate. Protein N(pi)-phospho-L-histidine + D-Fructose <=> Protein histidine + D-Fructose 1-phosphate (R03232, EC 2.7.1.202). Catalysed by fructose PTS system EIIBC or EIIC component: AAX09_06255.
  CTP <=> CMP. CTP + H2O <=> CMP + Diphosphate (R00515, EC 3.6.1.9, 3.6.1.-). Catalysed by nucleoside triphosphate diphosphatase: AAX09_09645; nucleoside triphosphate pyrophosphatase: AAX09_08255.
  CMP <=> Cytidine. CMP + H2O <=> Cytidine + Orthophosphate (R00511, EC 3.1.3.5). Catalysed by 5'-nucleotidase: AAX09_07760.
  CDP <=> CMP. ATP + CMP <=> ADP + CDP (R00512, EC 2.7.4.25). Catalysed by CMP/dCMP kinase: AAX09_05435.
  dCTP <=> dUTP. dCTP + H2O <=> dUTP + Ammonia (R02325, EC 3.5.4.13). Catalysed by dCTP deaminase: dcd (AAX09_03555).
  dUDP <=> dUMP. ATP + dUMP <=> ADP + dUDP (R02098, EC 2.7.4.9). Catalysed by dTMP kinase: AAX09_09405.
  L-Serine <=> Dehydroalanine. L-Serine <=> Dehydroalanine + H2O (R00590, EC 4.3.1.17). Catalysed by L-serine dehydratase: AAX09_04825.
  L-Serine <=> 5,10-Methylenetetrahydromethanopterin. L-Serine + 5,6,7,8-Tetrahydromethanopterin <=> 5,10-Methylenetetrahydromethanopterin + Glycine + H2O (R09099, EC 2.1.2.1). Catalysed by glycine hydroxymethyltransferase: glyA.
  N-Acetyl-D-glucosamine <=> N-Acetyl-alpha-D-glucosamine 1-phosphate. N-Acetyl-D-glucosamine + ATP <=> N-Acetyl-alpha-D-glucosamine 1-phosphate + ADP (R08968, EC 2.7.1.162, 2.7.1.-). Catalysed by N-acetylmuramate 1-kinase: AAX09_03100.

This pathway is Metabolic pathways - Moraxella bovoculi.
KEGG pathway mbl01100
